Glycine, serine and threonine metabolism in Yersinia pestis CO92
Subsystem of Yersinia pestis CO92_GCF_000009065.1.seed (wupeng1998/PEAR), a genome-scale metabolic model of Yersinia pestis CO92. It holds 27 reactions and 32 genes.
The model file names no subsystems; reactions are grouped by the subsystem or pathway that their identifiers have in BiGG, VMH, KEGG or MetaCyc, so a group may be only a fragment of its pathway.

1. ATP:L-aspartate 4-phosphotransferase, EC 2.7.2.4
   ATP + L-Aspartate <=> ADP + 4-Phospho-L-aspartate  (cytosol)
   Genes: lysC [WP_002212084.1] or YPO_RS01600 [WP_002208934.1] or thrA [WP_002209237.1]

2. L-Aspartate-4-semialdehyde:NADP+ oxidoreductase (phosphorylating), EC 1.2.1.11
   NADPH + H+ + 4-Phospho-L-aspartate => NADP + Phosphate + L-Aspartate4-semialdehyde  (cytosol)
   Genes: asd [WP_002209507.1]

3. L-Homoserine:NAD+ oxidoreductase, EC 1.1.1.3
   NAD + L-Homoserine <=> NADH + H+ + L-Aspartate4-semialdehyde  (cytosol)
   Genes: YPO_RS01600 [WP_002208934.1] or thrA [WP_002209237.1]

4. L-Homoserine:NADP+ oxidoreductase, EC 1.1.1.3
   NADP + L-Homoserine <=> NADPH + H+ + L-Aspartate4-semialdehyde  (cytosol)
   Genes: YPO_RS01600 [WP_002208934.1] or thrA [WP_002209237.1]

5. ATP:(R)-glycerate 3-phosphotransferase, EC 2.7.1.31
   ATP + Glycerate => ADP + H+ + 3-Phosphoglycerate  (cytosol)
   Genes: YPO_RS21015 [WP_002209537.1]

6. 3-Phospho-D-glycerate:NAD+ 2-oxidoreductase, EC 1.1.1.95
   NAD + 3-Phosphoglycerate <=> NADH + H+ + 3-Phosphonooxypyruvate  (cytosol)
   Genes: YPO_RS07425 [WP_002208809.1] or serA [WP_002209956.1] or YPO_RS13660 [WP_002210257.1]

7. 3-Phosphoserine:2-oxoglutarate aminotransferase, EC 2.6.1.52
   2-Oxoglutarate + phosphoserine <=> L-Glutamate + 3-Phosphonooxypyruvate  (cytosol)
   Genes: serC [WP_002211326.1]

8. D-Glycerate:NADP+ 2-oxidoreductase, EC 1.1.1.79, 1.1.1.81
   NADP + Glycerate <=> NADPH + H+ + Hydroxypyruvate  (cytosol)
   Genes: ghrB [WP_002209630.1]

9. L-Serine:pyruvate aminotransferase, EC 2.6.1.51
   Pyruvate + L-Serine <=> L-Alanine + Hydroxypyruvate  (cytosol)
   Genes: YPO_RS17165 [WP_002208730.1]

10. D-Glycerate:NAD+ 2-oxidoreductase, EC 1.1.1.26, 1.1.1.29, 1.1.1.81
   NAD + Glycerate <=> NADH + H+ + Hydroxypyruvate  (cytosol)
   Genes: ghrB [WP_002209630.1]

11. ATP:L-homoserine O-phosphotransferase, EC 2.7.1.39
   ATP + L-Homoserine => ADP + H+ + O-Phospho-L-homoserine  (cytosol)
   Genes: thrB [WP_002209238.1]

12. O-phospho-L-homoserine phosphate-lyase (adding water;L-threonine-forming), EC 4.2.3.1, 4.2.99.2
   H2O + O-Phospho-L-homoserine => Phosphate + L-Threonine  (cytosol)
   Genes: thrC [WP_002209239.1]

13. L-threonine ammonia-lyase (2-oxobutanoate-forming), EC 4.3.1.19
   L-Threonine => NH3 + 2-Oxobutyrate  (cytosol)
   Genes: YPO_RS21555 [WP_002209638.1] or ilvA [WP_002212013.1]

14. L-Threonine:NAD+ oxidoreductase, EC 1.1.1.103
   NAD + L-Threonine <=> NADH + H+ + L-2-Amino-acetoacetate  (cytosol)
   Genes: tdh [WP_002208981.1]

15. L-threonine acetaldehyde-lyase (glycine-forming), EC 4.1.2.5
   L-Threonine <=> Glycine + Acetaldehyde  (cytosol)
   Genes: ltaE [WP_002211362.1]

16. 5,10-Methylenetetrahydrofolate:glycine hydroxymethyltransferase, EC 2.1.2.1
   H2O + Glycine + 5-10-Methylenetetrahydrofolate <=> L-Serine + Tetrahydrofolate  (cytosol)
   Genes: glyA [WP_002211552.1]

17. L-serine ammonia-lyase, EC 4.2.1.13, 4.3.1.17, 4.3.1.19
   L-Serine => NH3 + Pyruvate  (cytosol)
   Genes: YPO_RS21555 [WP_002209638.1] or ilvA [WP_002212013.1] or (YPO_RS09840 [WP_002211079.1] and YPO_RS09840 [WP_002211079.1])

18. L-serine hydro-lyase [adding 1-C-(indol-3-yl)glycerol 3-phosphate; L-tryptophan and glyceraldehyde-3-phosphate-forming], EC 4.2.1.20
   L-Serine + Indoleglycerol phosphate => H2O + L-Tryptophan + Glyceraldehyde3-phosphate  (cytosol)
   Genes: trpB [WP_002210633.1] and trpA [WP_002210634.1]

19. S-aminomethyldihydrolipoylprotein:(6S)-tetrahydrofolate aminomethyltransferase (ammonia-forming), EC 2.1.2.10
   Tetrahydrofolate + S-Aminomethyldihydrolipoylprotein => NH3 + 5-10-Methylenetetrahydrofolate + Dihydrolipolprotein  (cytosol)
   Genes: gcvH [WP_002209948.1] and gcvT [WP_002209949.1]

20. dihydrolipoylprotein:NAD+ oxidoreductase, EC 1.8.1.4
   NAD + Dihydrolipolprotein <=> NADH + H+ + Lipoylprotein  (cytosol)
   Genes: YPO_RS20720 [WP_002209480.1] or lpdA [WP_002209332.1]

21. glycine:lipoylprotein oxidoreductase (decarboxylating and acceptor-aminomethylating), EC 1.4.4.2
   Glycine + H+ + Lipoylprotein => CO2 + S-Aminomethyldihydrolipoylprotein  (cytosol)
   Genes: gcvP [WP_002209947.1]

22. L-Allothreonine acetaldehyde-lyase, EC 4.1.2.48, 4.1.2.49, 4.1.2.5
   L-Allothreonine <=> Glycine + Acetaldehyde  (cytosol)
   Genes: ltaE [WP_002211362.1]

23. Acetyl-CoA:glycine C-acetyltransferase, EC 2.3.1.29
   Acetyl-CoA + Glycine => CoA + L-2-Amino-acetoacetate  (cytosol)
   Genes: YPO_RS01335 [WP_002208982.1]

24. O-phospho-L-serine phosphohydrolase, EC 3.1.3.3
   H2O + phosphoserine => Phosphate + L-Serine  (cytosol)
   Genes: serB [WP_002209219.1] or YPO_RS07555 [WP_002215448.1]

25. choline dehydrogenase, EC 1.1.1.1
   NAD + Choline <=> NADH + H+ + Betaine aldehyde  (cytosol)
   Genes: adhE [WP_002210657.1] or betA [WP_002220180.1]

26. p-cumic alcohol:NAD+ oxidoreductase, EC 1.2.1.8
   H2O + NAD + Betaine aldehyde => NADH + 2 H+ + BET  (cytosol)
   Genes: betB [WP_002218281.1]

27. p-Cumic alcohol:NADP+ oxidoreductase, EC 1.2.1.8
   H2O + NADP + Betaine aldehyde => NADPH + 2 H+ + BET  (cytosol)
   Genes: betB [WP_002218281.1]